A KEGG organism pathway
Organism: Saccharolobus islandicus Y.N.15.51 (Prokaryotes > Archaea > Thermoproteota > Saccharolobus)
Derived from the reference map by orthology, which does not show that the pathway is active here.

## Genes
* YN1551_0783: DNA-(apurinic or apyrimidinic site) lyase [K10773; EC 3.2.2.-, 4.2.99.18]
* YN1551_1104: proliferating cell nuclear antigen-like protein protein [K04802]
* YN1551_1112: proliferating cell nuclear antigen PcnA [K04802]
* YN1551_1681: proliferating cell nuclear antigen PcnA [K04802]
* YN1551_0839: XPG I domain protein [K04799; EC 3.1.-.-]
* YN1551_0851: DNA ligase I, ATP-dependent Dnl1 [K10747; EC 6.5.1.1, 6.5.1.6, 6.5.1.7]
* YN1551_0085: phage SPO1 DNA polymerase-related protein [K21929; EC 3.2.2.27]
* YN1551_0133: Uracil-DNA glycosylase superfamily [K21929; EC 3.2.2.27]
* YN1551_0101: exodeoxyribonuclease III Xth [K01142; EC 3.1.11.2]
* YN1551_3142: Xylose isomerase domain protein TIM barrel [K01151; EC 3.1.21.2]

Name of this pathway: Base excision repair - Saccharolobus islandicus Y.N.15.51
KEGG pathway sin03410
Class: Genetic Information Processing > Replication and repair
